Peptide metabolism in Kocuria palustris PEL
Subsystem of AGORA 1.03 Kocuria palustris PEL, a genome-scale metabolic model of Kocuria palustris PEL. It holds 18 reactions and 5 genes.

1. Hydrolysis of L-alanyl-L-aspartate
   L-alanyl-L-aspartate + H2O <=> L-alanine + L-aspartate(1-)  (cytosol)
   Genes: (g.25806.CDS.1131 or g.25806.CDS.410) or g.25806.CDS.1046 or (g.25806.CDS.2323 or g.25806.CDS.1992)

2. Hydrolysis of L-alanyl-L-glutamine
   L-alanyl-L-glutamine + H2O <=> L-alanine + L-glutamine  (cytosol)
   Genes: (g.25806.CDS.1131 or g.25806.CDS.410) or g.25806.CDS.1046 or (g.25806.CDS.1992 or g.25806.CDS.2323)

3. Hydrolysis of L-alanyl-L-glutamate
   L-alanyl-L-glutamate + H2O <=> L-alanine + L-glutamate(1-)  (cytosol)
   Genes: (g.25806.CDS.1131 or g.25806.CDS.410) or g.25806.CDS.1046 or (g.25806.CDS.2323 or g.25806.CDS.1992)

4. Hydrolysis of L-alanylglycine
   L-alanylglycine + H2O <=> L-alanine + Glycine  (cytosol)
   Genes: (g.25806.CDS.410 or g.25806.CDS.1131) or g.25806.CDS.1046 or (g.25806.CDS.2323 or g.25806.CDS.1992)

5. Hydrolysis of L-alanyl-L-histidine
   L-alanyl-L-histidine + H2O <=> L-alanine + L-histidine  (cytosol)
   Genes: (g.25806.CDS.410 or g.25806.CDS.1131) or g.25806.CDS.1046 or (g.25806.CDS.1992 or g.25806.CDS.2323)

6. Hydrolysis of L-alanyl-L-leucine
   L-alanyl-L-leucine + H2O <=> L-alanine + L-leucine  (cytosol)
   Genes: (g.25806.CDS.410 or g.25806.CDS.1131) or g.25806.CDS.1046 or (g.25806.CDS.2323 or g.25806.CDS.1992)

7. Hydrolysis of L-alanyl-L-threonine
   L-alanyl-L-threonine + H2O <=> L-alanine + L-threonine  (cytosol)
   Genes: (g.25806.CDS.410 or g.25806.CDS.1131) or g.25806.CDS.1046 or (g.25806.CDS.1992 or g.25806.CDS.2323)

8. Hydrolysis of L-methionyl-L-alanine
   H2O + L-methionyl-L-alanine <=> L-alanine + L-methionine  (cytosol)
   Genes: (g.25806.CDS.1131 or g.25806.CDS.410) or g.25806.CDS.1046 or (g.25806.CDS.1992 or g.25806.CDS.2323)

9. Hydrolysis of Glycyl-L-methionine
   Glycyl-L-methionine + H2O <=> Glycine + L-methionine  (cytosol)
   Genes: (g.25806.CDS.410 or g.25806.CDS.1131) or g.25806.CDS.1046 or (g.25806.CDS.2323 or g.25806.CDS.1992)

10. Hydrolysis of Glycyl-L-asparagine
   Glycyl-L-asparagine + H2O <=> L-asparagine + Glycine  (cytosol)
   Genes: (g.25806.CDS.410 or g.25806.CDS.1131) or g.25806.CDS.1046 or (g.25806.CDS.1992 or g.25806.CDS.2323)

11. Hydrolysis of Glycyl-L-aspartate
   Glycyl-L-aspartate + H2O <=> L-aspartate(1-) + Glycine  (cytosol)
   Genes: (g.25806.CDS.1131 or g.25806.CDS.410) or g.25806.CDS.1046 or (g.25806.CDS.1992 or g.25806.CDS.2323)

12. Hydrolysis of Glycyl-L-glutamine
   Glycyl-L-glutamine + H2O <=> L-glutamine + Glycine  (cytosol)
   Genes: (g.25806.CDS.410 or g.25806.CDS.1131) or g.25806.CDS.1046 or (g.25806.CDS.1992 or g.25806.CDS.2323)

13. Hydrolysis of Glycyl-L-glutamate
   Glycyl-L-glutamate + H2O <=> L-glutamate(1-) + Glycine  (cytosol)
   Genes: (g.25806.CDS.410 or g.25806.CDS.1131) or g.25806.CDS.1046 or (g.25806.CDS.2323 or g.25806.CDS.1992)

14. Hydrolysis of Glycylleucine, EC 3.4.11.2
   Glycylleucine + H2O <=> Glycine + L-leucine  (cytosol)
   Genes: (g.25806.CDS.1131 or g.25806.CDS.410) or g.25806.CDS.1046 or (g.25806.CDS.1992 or g.25806.CDS.2323)

15. Hydrolysis of Glycylphenylalanine, EC 3.4.11.2, 3.4.13
   Glycylphenylalanine + H2O <=> Glycine + L-phenylalanine  (cytosol)
   Genes: (g.25806.CDS.410 or g.25806.CDS.1131) or g.25806.CDS.1046 or (g.25806.CDS.2323 or g.25806.CDS.1992)

16. Hydrolysis of Prolylglycine, EC 3.4.13.18
   Glycylproline + H2O <=> Glycine + L-proline  (cytosol)
   Genes: (g.25806.CDS.1131 or g.25806.CDS.410) or g.25806.CDS.1046 or (g.25806.CDS.1992 or g.25806.CDS.2323)

17. Hydrolysis of Glycyl-L-tyrosine
   Glycyl-L-tyrosine + H2O <=> Glycine + L-tyrosine  (cytosol)
   Genes: (g.25806.CDS.410 or g.25806.CDS.1131) or g.25806.CDS.1046 or (g.25806.CDS.1992 or g.25806.CDS.2323)

18. Gly-Cys aminopeptidase
   Gly-Cys + H2O => L-cysteine + Glycine  (cytosol)
   Genes: (g.25806.CDS.1131 or g.25806.CDS.410) or g.25806.CDS.1046 or (g.25806.CDS.2323 or g.25806.CDS.1992)